LPL_AU3 (Devlin-Moyer/macaw): map00410
Organism: Lactiplantibacillus plantarum WCFS1
14 reactions and 16 genes.

1. Aldehyde dehydrogenase (indole-3-acetaldehyde, NAD), EC 1.2.1.3
   H2O + Nicotinamide adenine dinucleotide + Indole 3 acetaldehyde C10H9NO -> Indole 3 acetate C10H8NO2 + 2 H+ + Nicotinamide adenine dinucleotide - reduced  (cytosol)
   Genes: lp_0047

2. Alanyl aminopeptidase (cys-gly), EC 3.4.11.1, 3.4.11.2, 3.4.11.23
   Cys Gly C5H10N2O3S + H2O -> L-Cysteine + Glycine  (cytosol)
   Genes: (lp_2326) or (lp_2180) or (lp_0937)

3. Methylmalonate-semialdehyde dehydrogenase (malonic semialdehyde), EC 1.2.1, 1.2.1.18, 1.2.1.27
   Coenzyme A + Malonate semialdehyde + Nicotinamide adenine dinucleotide -> CO2 + Nicotinamide adenine dinucleotide - reduced + Acetyl-CoA  (cytosol)
   Genes: lp_3092

4. N4 AcetylaminobutanalNAD oxidoreductase, EC 1.2.1.3
   Nicotinamide adenine dinucleotide + H2O + N4 Acetylaminobutanal C6H11NO2 -> 4 Acetamidobutanoate C6H10NO3 + 2 H+ + Nicotinamide adenine dinucleotide - reduced  (cytosol)
   Genes: lp_0047

5. Aldehyde dehydrogenase (acetaldehyde, NAD), EC 1.2.1.3, 1.2.1.5
   Acetaldehyde + Nicotinamide adenine dinucleotide + H2O -> Acetate + Nicotinamide adenine dinucleotide - reduced + 2 H+  (cytosol)
   Genes: (lp_0047) or (lp_3092) or (lp_0047 and lp_3092)

6. Aminobutyraldehyde dehydrogenase, EC 1.2.1.-, 1.2.1.19, 1.2.1.3
   4-Aminobutanal + H2O + Nicotinamide adenine dinucleotide -> 2 H+ + 4-Aminobutanoate + Nicotinamide adenine dinucleotide - reduced  (cytosol)
   Genes: (lp_0047) or (lp_3092)

7. 4-aminobutyrate transaminase, EC 2.6.1.19
   2-Oxoglutarate + 4-Aminobutanoate -> Succinic semialdehyde + L-Glutamate  (cytosol)
   Genes: (lp_0531) or (lp_1721)

8. Glutamate Decarboxylase, EC 4.1.1.15
   H+ + L-Glutamate -> 4-Aminobutanoate + CO2  (cytosol)
   Genes: lp_3420

9. Imidazole acetaldeyde dehydrogenase, EC 1.2.1.3
   Imidazole-4-acetaldehyde + Nicotinamide adenine dinucleotide + H2O -> Nicotinamide adenine dinucleotide - reduced + Imidazole-4-acetate + 2 H+  (cytosol)
   Genes: lp_0047

10. D-Glyceraldehyde dehydrogenase, EC 1.2.1.3
   H2O + Nicotinamide adenine dinucleotide + D-Glyceraldehyde <-> 2 H+ + Nicotinamide adenine dinucleotide - reduced + (R)-Glycerate  (cytosol)
   Genes: (lp_0047) or (lp_3092)

11. Dihydrouracil dehydrogenase (NADP), EC 1.3.1.2
   5,6-dihydrouracil + Nicotinamide adenine dinucleotide phosphate <-> H+ + Nicotinamide adenine dinucleotide phosphate - reduced + Uracil  (cytosol)
   Genes: lp_2699

12. Aldehyde dehydrogenase (acetaldehyde, NADP), EC 1.2.1.-, 1.2.1.4, 1.2.1.5
   Acetaldehyde + H2O + Nicotinamide adenine dinucleotide phosphate -> Acetate + 2 H+ + Nicotinamide adenine dinucleotide phosphate - reduced  (cytosol)
   Genes: (lp_3045) or (lp_2568) or (lp_2089) or (lp_0364) or (lp_1668) or (lp_0047)

13. Aspartate 1-decarboxylase, EC 4.1.1.11, 4.1.1.15
   H+ + L-Aspartate -> Beta-Alanine + CO2  (cytosol)
   Genes: lp_0579

14. Pantothenate synthase, EC 6.3.2.1
   ATP C10H12N5O13P3 + Beta-Alanine + (R)-Pantoate -> AMP C10H12N5O7P + H+ + (R)-Pantothenate + Diphosphate  (cytosol)
   Genes: lp_1883